Steroid degradation - Providencia stuartii BE2467
KEGG pathway psta00984
Organism: Providencia stuartii BE2467 (Prokaryotes > Bacteria > Enterobacteria > Providencia)
Genes are placed on KEGG's reference pathway by orthology. The organism may not use every step.
Only part of this genome's gene assignments is listed here.
Class: Metabolism > Xenobiotics biodegradation and metabolism

[Reactions]
* 3-[(3aS,4S,5R,7aS)-5-Hydroxy-7a-methyl-1-oxooctahydro-1H-inden-4-yl]-3-oxopropanoyl-CoA => Acetyl-CoA + (3aS,4S,5R,7aS)-5-Hydroxy-7a-methyl-1-oxooctahydro-1H-indene-4-carboxyl-CoA. 3-[(3aS,4S,5R,7aS)-5-Hydroxy-7a-methyl-1-oxooctahydro-1H-inden-4-yl]-3-oxopropanoyl-CoA + CoA <=> (3aS,4S,5R,7aS)-5-Hydroxy-7a-methyl-1-oxooctahydro-1H-indene-4-carboxyl-CoA + Acetyl-CoA (R13479, EC 2.3.1.16). Catalysed by acetyl-CoA acyltransferase: BGK56_06000, fadA (BGK56_10800).
* 9-Carboxy-6-methyl-3,7-dioxononanoyl-CoA => Acetyl-CoA + 7-Carboxy-4-methyl-5-oxoheptanoyl-CoA. 9-Carboxy-6-methyl-3,7-dioxononanoyl-CoA + CoA <=> 7-Carboxy-4-methyl-5-oxoheptanoyl-CoA + Acetyl-CoA (R13483, EC 2.3.1.16). Catalysed by acetyl-CoA acyltransferase: BGK56_06000, fadA.
* 3,24-Dioxocholest-4-en-26-oyl-CoA => Propanoyl-CoA + 3-Oxochol-4-en-24-oyl-CoA. 3,24-Dioxocholest-4-en-26-oyl-CoA + CoA <=> 3-Oxochol-4-en-24-oyl-CoA + Propanoyl-CoA (R13467, EC 2.3.1.16). Catalysed by acetyl-CoA acyltransferase: BGK56_06000, fadA.
* 3,22-Dioxochol-4-en-24-oyl-CoA => Acetyl-CoA + 3-Oxopregnene-20-carboxyl-CoA. 3,22-Dioxochol-4-en-24-oyl-CoA + CoA <=> 3-Oxopregnene-20-carboxyl-CoA + Acetyl-CoA (R13471, EC 2.3.1.16). Catalysed by acetyl-CoA acyltransferase: BGK56_06000, fadA.
